Fructose and mannose metabolism in an organism or community that the file does not name
Subsystem of tyellowstonii (SophiaSantos/DesignOptimizationMicrobialCommunities), a genome-scale metabolic model of an organism or community that the file does not name. It holds 7 reactions.
The model file names no subsystems; reactions are grouped by the subsystem or pathway that their identifiers have in BiGG, VMH, KEGG or MetaCyc, so a group may be only a fragment of its pathway.

- NAD+ + D-Sorbitol <-> D-Fructose + NADH + H+ in the cytoplasmic. D-Sorbitol + NAD+ <=> D-Fructose + NADH + H+, no gene assigned.
- GDP-6-deoxy-D-mannose + NAD+ <-> GDP-4-dehydro-6-deoxy-D-mannose + NADH + H+ in the cytoplasmic. GDP-6-deoxy-D-mannose + NAD+ <=> GDP-4-dehydro-6-deoxy-D-mannose + NADH + H+, no gene assigned.
- NADP+ + GDP-L-fucose <-> NADPH + GDP-4-dehydro-6-deoxy-D-mannose + H+ in the cytoplasmic. GDP-L-fucose + NADP+ <=> GDP-4-dehydro-6-deoxy-D-mannose + NADPH + H+, no gene assigned.
- NADP+ + GDP-6-deoxy-D-mannose <-> NADPH + GDP-4-dehydro-6-deoxy-D-mannose + H+ in the cytoplasmic. GDP-6-deoxy-D-mannose + NADP+ <=> GDP-4-dehydro-6-deoxy-D-mannose + NADPH + H+, no gene assigned.
- D-Fructose 1-phosphate <-> D-Glyceraldehyde + Glycerone phosphate in the cytoplasmic. D-Fructose 1-phosphate <=> Glycerone phosphate + D-Glyceraldehyde, no gene assigned.
- L-Fuculose 1-phosphate <-> (S)-Lactaldehyde + Glycerone phosphate in the cytoplasmic. L-Fuculose 1-phosphate <=> Glycerone phosphate + (S)-Lactaldehyde, no gene assigned.
- D-Allose 6-phosphate <-> D-Allulose 6-phosphate in the cytoplasmic. D-Allose 6-phosphate <=> D-Allulose 6-phosphate, no gene assigned.